AGORA2 Lactobacillus reuteri DSM 20016: Histidine metabolism
Organism: Lactobacillus reuteri DSM 20016
5 reactions and 5 genes.
Reactions are grouped by the subsystem they have in other AGORA2 strains.

- N-Formimidoyl-L-glutamate + H2O + H+ -> Formamide + L-glutamate in the cytoplasm. formimidoylglutamase (EC 3.5.3.8), encoded by FC53_RS04600. MetaNetX MNXR33152.
- D-erythro-1-(Imidazol-4-yl)glycerol 3-phosphate -> H2O + 3-(Imidazol-4-yl)-2-oxopropyl phosphate in the cytoplasm. imidazoleglycerol-phosphate dehydratase (EC 4.2.1.19), encoded by FC53_RS01810. MetaNetX MNXR3090.
- H2O + imidazole-4-acetaldehyde + NAD+ -> 2 H+ + imidazol-4-ylacetate + NADH in the cytoplasm. Imidazole Acetaldeyde Dehydrogenase (EC 1.2.1.3), encoded by WP_003669177.1. Rhea 31062; KEGG R04065; MetaNetX MNXR95745.
- H2O + Indole-3-acetamide -> indole-3-acetate + Ammonium in the cytoplasm. iad[c] amidohydrolase (EC 3.5.1.4), encoded by FC53_RS08625. MetaNetX MNXR81679.
- H2O + N-Formyl-L-aspartate <-> L-aspartate + Formate in the cytoplasm. N-Formyl-L-aspartate amidohydrolase, encoded by FC53_RS02090.